Citric acid cycle in Cutibacterium acnes HL036PA1
Subsystem of AGORA2 Cutibacterium acnes HL036PA1, a genome-scale metabolic model of Cutibacterium acnes HL036PA1, version 2.01. It holds 21 reactions and 24 genes.

reaction | equation | compartment | EC | gene rule | PMID
aconitase (half-reaction A, Citrate hydro-lyase) | Citrate <-> cis-Aconitate + H2O | cytosol | 4.2.1.3 | (HMPREF9604_RS02550 or WP_002517957.1) and unknown gene | -
aconitase (half-reaction B, Isocitrate hydro-lyase) | cis-Aconitate + H2O <-> Isocitrate | cytosol | 4.2.1.3 | unknown gene and (WP_002517957.1 or HMPREF9604_RS02550) | -
Isocitrate Dehydrogenase (NADP) | Isocitrate + NADP+ -> 2-Oxoglutarate + CO2 + NADPH | cytosol | 1.1.1.42 | 765106.3.2240_10.peg or 765106.3.2240_10.peg | -
2-oxoglutarate synthase (rev) | CO2 + Reduced ferredoxin + Succinyl-CoA <-> 2-Oxoglutarate + CoA + Oxidized ferredoxin + H+ | cytosol | 1.2.7.3 | 765106.3.2409_15.peg | -
2-oxoglutarate dehydrogenase | 2-Oxoglutarate + H+ + Thiamine diphosphate -> 3-Carboxy-1-hydroxypropyl-ThPP + CO2 | cytosol | 1.2.4.2 | 765106.3.2052_11.peg | -
3-Carboxy-1-hydroxypropyl-ThPP:lipoamide | 3-Carboxy-1-hydroxypropyl-ThPP + lipoamide <-> S-Succinyldihydrolipoamide + Thiamine diphosphate | cytosol | 1.2.4.2 | 765106.3.2052_11.peg | -
Oxaloacetate synthase, reversible | Citrate + CoA + H+ <-> Acetyl-CoA + H2O + Oxaloacetate | cytosol | 2.3.3.1, 2.3.3.3, 4.1.3.7 | 765106.3.1331.peg or 765106.3.210.peg | -
Malate Dehydrogenase | L-malate + NAD+ <-> H+ + NADH + Oxaloacetate | cytosol | 1.1.1.299, 1.1.1.37 | 765106.3.2244_38.peg | -
ITP oxaloacetate carboxy lyase adding ITP phosphoenolpyruvate forming, irreversible | ITP(3-) + Oxaloacetate -> CO2 + IDP(3-) + Phosphoenolpyruvate | cytosol | - | HMPREF9604_RS01890 | -
phosphoenolpyruvate carboxykinase | ATP + Oxaloacetate <-> ADP + CO2 + Phosphoenolpyruvate | cytosol | 4.1.1.49 | - | -
succinate dehyrdogenase | FADH2 + Ubiquinone-8 <-> FAD + Ubiquinol-8 | cytosol | 1.3.99.1 | (HMPREF9604_RS10245 or HMPREF9604_RS03080) and (HMPREF9604_RS03085 or HMPREF9604_RS10250) | -
fumarate reductase | Fumarate + Menaquinol 8 -> Menaquinone 8 + Succinate | cytosol | 1.3.99.1 | 765106.3.1734_22.peg or 765106.3.1735_23.peg or 765106.3.196_23.peg | -
succinate dehydrogenase (irreversible) (menaquinone8) | Menaquinone 8 + Succinate -> Fumarate + Menaquinol 8 | cytosol | - | 765106.3.1733_30.peg or 765106.3.194_30.peg | -
fumarate reductase | 2-Demethylmenaquinol 8 + Fumarate -> 2-Demethylmenaquinone 8 + Succinate | cytosol | 1.3.99.1 | 765106.3.1734_22.peg or 765106.3.1735_23.peg or 765106.3.196_23.peg | -
succinate dehydrogenase | FAD + Succinate -> FADH2 + Fumarate | cytosol | - | - | -
fumarate reductase | Fumarate + Ubiquinol-8 -> Ubiquinone-8 + Succinate | cytosol | 1.3.99.1 | - | -
succinate dehydrogenase (irreversible) | Ubiquinone-8 + Succinate -> Fumarate + Ubiquinol-8 | cytosol | 1.3.5.2 | 765106.3.1733_30.peg or 765106.3.194_30.peg | -
Fumarase | Fumarate + H2O <-> L-malate | cytosol | 4.2.1.2 | 765106.3.701_36.peg or 765106.3.867_36.peg | -
malic enzyme (NAD) | L-malate + NAD+ -> CO2 + NADH + Pyruvate | cytosol | 1.1.1.38 | HMPREF9604_RS03380 or HMPREF9604_RS08945 | -
succinyl-CoA synthetase (ADP-forming) | ATP + CoA + Succinate <-> ADP + phosphate + Succinyl-CoA | cytosol | 6.2.1.5 | 765106.3.2258_20.peg or 765106.3.2259_21.peg | -
succinyl-CoA:enzyme N6-(dihydrolipoyl)lysine S-succinyltransferase, irreversible | dihydrolipoamide + Succinyl-CoA -> S-Succinyldihydrolipoamide + CoA | cytosol | - | 765106.3.2052_11.peg | -